Xylene degradation in Beutenbergia cavernae (strain ATCC BAA-8 / DSM 12333 / NBRC 16432)
Subsystem of Path2Models BMID000000141487, a genome-scale metabolic model of Beutenbergia cavernae (strain ATCC BAA-8 / DSM 12333 / NBRC 16432). It holds 4 reactions and 3 genes.
The model assigns no subsystems; reactions are grouped by the KEGG pathway of their KEGG reaction, so a group may be only a fragment of its pathway. Arrows are two-way because the pipeline did not curate directions.

- H(+) + NADH(2-) + dioxygen + p-cumate <-> cis-5,6-dihydroxy-4-isopropylcyclohexa-1,3-dienecarboxylate + NAD(+) in the intracellular. R05247 (EC 1.13.11.-, 1.14.12.-), encoded by Bcav_2338. KEGG R05247.
- H(+) + NADH(2-) + acetyl-CoA(4-) <-> CoA + acetaldehyde + NAD(+) in the intracellular. acetaldehyde:NAD+ oxidoreductase (CoA-acetylating) (EC 1.2.1.10), encoded by MetaCyc_GI1Z_214_MONOMER or MetaCyc_GI1Z_2893_MONOMER. KEGG R00228.
- 2-Hydroxy-cis-hex-2,4-dienoate + H2O <-> 4-hydroxy-2-oxohexanoate in the intracellular. R05297 (EC 4.2.1.132, 4.2.1.80), no gene assigned. KEGG R05297, R05864.
- pyruvate + propanal <-> 4-hydroxy-2-oxohexanoate in the intracellular. R05298 (EC 4.1.3.-, 4.1.3.39), no gene assigned. KEGG R05298.

Genes: Bcav_2338, MetaCyc_GI1Z_214_MONOMER, MetaCyc_GI1Z_2893_MONOMER